ecModel_batch of yeastGEM (broke-why/cell_factory_design_tutorials): Transport (part 10 of 33)
Organism: an organism or community that the file does not name
4745 reactions and 582 genes.
The model file names no subsystems; reactions are grouped by the subsystem or pathway that their identifiers have in BiGG, VMH, KEGG or MetaCyc, so a group may be only a fragment of its pathway.

- ceramide-3 (C26) [Golgi] + 1-phosphatidyl-1D-myo-inositol (1-16:1, 2-16:1) [Golgi membrane] + 2.8144e-07 prot_P36107 [cytoplasm] + 2.8144e-07 prot_Q06346 [cytoplasm] => inositol-P-ceramide C (C26) [Golgi] + diglyceride (1-16:1, 2-16:1) [Golgi membrane]. IPC synthase (PI (1-16:1, 2-16:1) ceramide-3 (C26)) (No1), encoded by KEI1 and AUR1.
- ceramide-3 (C26) [Golgi] + 1-phosphatidyl-1D-myo-inositol (1-18:0, 2-16:1) [Golgi membrane] + 2.8144e-07 prot_P36107 [cytoplasm] + 2.8144e-07 prot_Q06346 [cytoplasm] => inositol-P-ceramide C (C26) [Golgi] + diglyceride (1-18:0, 2-16:1) [Golgi membrane]. IPC synthase (PI (1-18:0, 2-16:1) ceramide-3 (C26)) (No1), encoded by KEI1 and AUR1.
- ceramide-3 (C26) [Golgi] + 1-phosphatidyl-1D-myo-inositol (1-18:1, 2-16:1) [Golgi membrane] + 2.8144e-07 prot_P36107 [cytoplasm] + 2.8144e-07 prot_Q06346 [cytoplasm] => inositol-P-ceramide C (C26) [Golgi] + diglyceride (1-18:1, 2-16:1) [Golgi membrane]. IPC synthase (PI (1-18:1, 2-16:1) ceramide-3 (C26)) (No1), encoded by KEI1 and AUR1.
- ceramide-3 (C26) [Golgi] + 1-phosphatidyl-1D-myo-inositol (1-16:0, 2-18:1) [Golgi membrane] + 2.8144e-07 prot_P36107 [cytoplasm] + 2.8144e-07 prot_Q06346 [cytoplasm] => inositol-P-ceramide C (C26) [Golgi] + diglyceride (1-16:0, 2-18:1) [Golgi membrane]. IPC synthase (PI (1-16:0, 2-18:1) ceramide-3 (C26)) (No1), encoded by KEI1 and AUR1.
- ceramide-3 (C26) [Golgi] + 1-phosphatidyl-1D-myo-inositol (1-16:1, 2-18:1) [Golgi membrane] + 2.8144e-07 prot_P36107 [cytoplasm] + 2.8144e-07 prot_Q06346 [cytoplasm] => inositol-P-ceramide C (C26) [Golgi] + diglyceride (1-16:1, 2-18:1) [Golgi membrane]. IPC synthase (PI (1-16:1, 2-18:1) ceramide-3 (C26)) (No1), encoded by KEI1 and AUR1.
- ceramide-3 (C26) [Golgi] + 1-phosphatidyl-1D-myo-inositol (1-18:0, 2-18:1) [Golgi membrane] + 2.8144e-07 prot_P36107 [cytoplasm] + 2.8144e-07 prot_Q06346 [cytoplasm] => inositol-P-ceramide C (C26) [Golgi] + diglyceride (1-18:0, 2-18:1) [Golgi membrane]. IPC synthase (PI (1-18:0, 2-18:1) ceramide-3 (C26)) (No1), encoded by KEI1 and AUR1.
- ceramide-3 (C26) [Golgi] + 1-phosphatidyl-1D-myo-inositol (1-18:1, 2-18:1) [Golgi membrane] + 2.8144e-07 prot_P36107 [cytoplasm] + 2.8144e-07 prot_Q06346 [cytoplasm] => inositol-P-ceramide C (C26) [Golgi] + diglyceride (1-18:1, 2-18:1) [Golgi membrane]. IPC synthase (PI (1-18:1, 2-18:1) ceramide-3 (C26)) (No1), encoded by KEI1 and AUR1.
- ceramide-2 (C26) [endoplasmic reticulum] + 1.7253e-06 prot_Q02896 [cytoplasm] => cerotic acid [endoplasmic reticulum] + phytosphingosine [endoplasmic reticulum]. dihydroceramidase (No1), encoded by YDC1.
- cerotic acid [endoplasmic reticulum] => cerotic acid [endoplasmic reticulum membrane]. cerotic acid transport, ER membrane-ER (reversible), no gene assigned.
- cerotic acid [endoplasmic reticulum membrane] => cerotic acid [lipid particle]. cerotic acid transport, ER membrane-lipid particle, no gene assigned.
- cerotic acid [lipid particle] => cerotic acid [endoplasmic reticulum membrane]. cerotic acid transport, ER membrane-lipid particle (reversible), no gene assigned.
- cerotic acid [endoplasmic reticulum membrane] => cerotic acid [endoplasmic reticulum]. cerotic acid transport, ER membrane-ER, no gene assigned.
- cerotic acid [endoplasmic reticulum] + phytosphingosine [endoplasmic reticulum] + 2.1701e-06 prot_P21595 [cytoplasm] => ceramide-2 (C26) [endoplasmic reticulum]. phytoceramidase (No1), encoded by DIT2.
- cerotic acid [endoplasmic reticulum membrane] => cerotic acid [cell envelope]. cerotic acid transport, cell envelope-ER membrane (reversible), no gene assigned.
- cerotic acid [cell envelope] => cerotic acid [endoplasmic reticulum membrane]. cerotic acid transport, cell envelope-ER membrane, no gene assigned.
- ATP [cell envelope] + coenzyme A [cell envelope] + cerotic acid [cell envelope] + 0.0095785 prot_P39002 [cytoplasm] => AMP [cell envelope] + diphosphate [cell envelope] + hexacosanoyl-CoA [cell envelope]. fatty-acid--CoA ligase (cerotic acid), cell envelope (No1), encoded by FAA3.
- hexacosanoyl-CoA [cell envelope] => hexacosanoyl-CoA [cytoplasm]. hexacosanoyl-CoA transport, cell envelope-cytoplasm, no gene assigned.
- ATP [cytoplasm] + H2O [cytoplasm] + hexacosanoyl-CoA [cytoplasm] => ADP [cytoplasm] + H+ [cytoplasm] + hexacosanoyl-CoA [peroxisome] + phosphate [cytoplasm]. fatty acyl-CoA transport via ABC system (C26:0), encoded by PXA2 and PXA1.
- hexacosanoyl-CoA [peroxisome] + oxygen [peroxisome] + 3.2337e-05 prot_P13711 [cytoplasm] => hydrogen peroxide [peroxisome] + trans-hexacos-2-enoyl-CoA [peroxisome]. acyl-CoA oxidase (hexacosanoyl-CoA) (No1), encoded by POX1.
- H2O [peroxisome] + trans-hexacos-2-enoyl-CoA [peroxisome] + 7.1592e-07 prot_Q02207 [cytoplasm] => (S)-3-hydroxyhexacosanoyl-CoA [peroxisome]. 2-enoyl-CoA hydratase (3-hydroxyhexacosanoyl-CoA) (No1), encoded by FOX2.
- (S)-3-hydroxyhexacosanoyl-CoA [peroxisome] + NAD [peroxisome] + 7.1592e-07 prot_Q02207 [cytoplasm] => 3-oxohexacosanoyl-CoA [peroxisome] + H+ [peroxisome] + NADH [peroxisome]. 3-hydroxyacyl-CoA dehydrogenase (3-oxohexacosanoyl-CoA) (No1), encoded by FOX2.
- 3-oxohexacosanoyl-CoA [peroxisome] + coenzyme A [peroxisome] + 1.8769e-05 prot_P27796 [cytoplasm] => acetyl-CoA [peroxisome] + tetracosanoyl-CoA [peroxisome]. acetyl-CoA C-acyltransferase (tetracosanoyl-CoA) (No1), encoded by POT1.
- oxygen [peroxisome] + tetracosanoyl-CoA [peroxisome] + 3.2337e-05 prot_P13711 [cytoplasm] => hydrogen peroxide [peroxisome] + trans-tetracos-2-enoyl-CoA [peroxisome]. acyl-CoA oxidase (tetracosanoyl-CoA) (No1), encoded by POX1.
- H2O [peroxisome] + trans-tetracos-2-enoyl-CoA [peroxisome] + 7.1592e-07 prot_Q02207 [cytoplasm] => (R)-3-hydroxytetracosanoyl-CoA [peroxisome]. 2-enoyl-CoA hydratase (3-hydroxytetracosanoyl-CoA) (No1), encoded by FOX2.
- NAD [peroxisome] + (R)-3-hydroxytetracosanoyl-CoA [peroxisome] + 7.1592e-07 prot_Q02207 [cytoplasm] => H+ [peroxisome] + NADH [peroxisome] + 3-oxotetracosanoyl-CoA [peroxisome]. 3-hydroxyacyl-CoA dehydrogenase (3-oxotetracosanoyl-CoA) (No1), encoded by FOX2.
- coenzyme A [peroxisome] + 3-oxotetracosanoyl-CoA [peroxisome] + 1.8769e-05 prot_P27796 [cytoplasm] => acetyl-CoA [peroxisome] + docosanoyl-CoA [peroxisome]. acetyl-CoA C-acyltransferase (docosanoyl-CoA) (No1), encoded by POT1.
- oxygen [peroxisome] + docosanoyl-CoA [peroxisome] + 3.2337e-05 prot_P13711 [cytoplasm] => hydrogen peroxide [peroxisome] + trans-docos-2-enoyl-CoA [peroxisome]. acyl-CoA oxidase (docosanoyl-CoA) (No1), encoded by POX1.
- H2O [peroxisome] + trans-docos-2-enoyl-CoA [peroxisome] + 7.1592e-07 prot_Q02207 [cytoplasm] => (R)-3-hydroxydocosanoyl-CoA [peroxisome]. 2-enoyl-CoA hydratase (3-hydroxydocosanoyl-CoA) (No1), encoded by FOX2.
- NAD [peroxisome] + (R)-3-hydroxydocosanoyl-CoA [peroxisome] + 7.1592e-07 prot_Q02207 [cytoplasm] => H+ [peroxisome] + NADH [peroxisome] + 3-oxodocosanoyl-CoA [peroxisome]. 3-hydroxyacyl-CoA dehydrogenase (3-oxodocosanoyl-CoA) (No1), encoded by FOX2.
- coenzyme A [peroxisome] + 3-oxodocosanoyl-CoA [peroxisome] + 1.8769e-05 prot_P27796 [cytoplasm] => acetyl-CoA [peroxisome] + icosanoyl-CoA [peroxisome]. acetyl-CoA C-acyltransferase (icosanoyl-CoA) (No1), encoded by POT1.
- oxygen [peroxisome] + icosanoyl-CoA [peroxisome] + 3.2337e-05 prot_P13711 [cytoplasm] => hydrogen peroxide [peroxisome] + trans-icos-2-enoyl-CoA [peroxisome]. acyl-CoA oxidase (icosanoyl-CoA) (No1), encoded by POX1.
- H2O [peroxisome] + trans-icos-2-enoyl-CoA [peroxisome] + 7.1592e-07 prot_Q02207 [cytoplasm] => (R)-3-hydroxyicosanoyl-CoA [peroxisome]. 2-enoyl-CoA hydratase (3-hydroxyicosanoyl-CoA) (No1), encoded by FOX2.
- NAD [peroxisome] + (R)-3-hydroxyicosanoyl-CoA [peroxisome] + 7.1592e-07 prot_Q02207 [cytoplasm] => H+ [peroxisome] + NADH [peroxisome] + 3-oxoicosanoyl-CoA [peroxisome]. 3-hydroxyacyl-CoA dehydrogenase (3-oxoicosanoyl-CoA) (No1), encoded by FOX2.
- coenzyme A [peroxisome] + 3-oxoicosanoyl-CoA [peroxisome] + 1.8769e-05 prot_P27796 [cytoplasm] => acetyl-CoA [peroxisome] + stearoyl-CoA [peroxisome]. acetyl-CoA C-acyltransferase (stearoyl-CoA) (No1), encoded by POT1.
- hexacosanoyl-CoA [cytoplasm] => hexacosanoyl-CoA [endoplasmic reticulum]. hexacosanoyl-CoA transport, no gene assigned.
- hexacosanoyl-CoA [endoplasmic reticulum] => hexacosanoyl-CoA [cytoplasm]. hexacosanoyl-CoA transport (reversible), no gene assigned.
- hexacosanoyl-CoA [cytoplasm] => hexacosanoyl-CoA [endoplasmic reticulum membrane]. hexacosanoyl-CoA transport, cytoplasm-ER membrane, no gene assigned.
- hexacosanoyl-CoA [endoplasmic reticulum membrane] => hexacosanoyl-CoA [cytoplasm]. hexacosanoyl-CoA transport, cytoplasm-ER membrane (reversible), no gene assigned.
- hexacosanoyl-CoA [cytoplasm] => hexacosanoyl-CoA [lipid particle]. hexacosanoyl-CoA transport, lipid particle-cytoplasm (reversible), no gene assigned.
- hexacosanoyl-CoA [lipid particle] => hexacosanoyl-CoA [cytoplasm]. hexacosanoyl-CoA transport, lipid particle-cytoplasm, no gene assigned.
- hexacosanoyl-CoA [cytoplasm] => hexacosanoyl-CoA [cell envelope]. hexacosanoyl-CoA transport, cell envelope-cytoplasm (reversible), no gene assigned.
- AMP [cell envelope] + diphosphate [cell envelope] + hexacosanoyl-CoA [cell envelope] + 0.00079271 prot_P39002 [cytoplasm] => ATP [cell envelope] + coenzyme A [cell envelope] + cerotic acid [cell envelope]. fatty-acid--CoA ligase (cerotic acid), cell envelope (reversible) (No1), encoded by FAA3.
- phytosphingosine [endoplasmic reticulum] => 0.317513 long-chain base backbone [endoplasmic reticulum] + 0.284483 C18:0 chain [cytoplasm]. phytosphingosine [endoplasmic reticulum] SLIME rxn, no gene assigned.
- ceramide-2 (C26) [Golgi] => 0.696195 ceramide backbone [Golgi] + 0.284483 C18:0 chain [cytoplasm] + 0.396698 C26:0 chain [cytoplasm]. ceramide-2 (C26) [Golgi] SLIME rxn, no gene assigned.
- ceramide-2 (C26) [Golgi] + 1-phosphatidyl-1D-myo-inositol (1-16:0, 2-16:1) [Golgi membrane] + 2.8144e-07 prot_P36107 [cytoplasm] + 2.8144e-07 prot_Q06346 [cytoplasm] => inositol-P-ceramide B (C26) [Golgi] + diglyceride (1-16:0, 2-16:1) [Golgi membrane]. IPC synthase (PI (1-16:0, 2-16:1) ceramide-2 (C26)) (No1), encoded by KEI1 and AUR1.
- inositol-P-ceramide B (C26) [Golgi] => 0.938317 inositol-P-ceramide backbone [Golgi] + 0.284483 C18:0 chain [cytoplasm] + 0.396698 C26:0 chain [cytoplasm]. inositol-P-ceramide B (C26) [Golgi] SLIME rxn, no gene assigned.
- inositol-P-ceramide B (C26) [Golgi] => inositol-P-ceramide B (C26) [endoplasmic reticulum]. IPC transport, no gene assigned.
- inositol-P-ceramide B (C26) [endoplasmic reticulum] => inositol-P-ceramide B (C26) [Golgi]. IPC transport (reversible), no gene assigned.
- H2O [endoplasmic reticulum] + inositol-P-ceramide B (C26) [endoplasmic reticulum] + 1.3228e-05 prot_P40015 [cytoplasm] => 1D-myo-inositol 1-phosphate [endoplasmic reticulum] + ceramide-2 (C26) [endoplasmic reticulum]. IPS phospholipase C (No1), encoded by ISC1.
- ceramide-2 (C26) [Golgi] + 1-phosphatidyl-1D-myo-inositol (1-16:1, 2-16:1) [Golgi membrane] + 2.8144e-07 prot_P36107 [cytoplasm] + 2.8144e-07 prot_Q06346 [cytoplasm] => inositol-P-ceramide B (C26) [Golgi] + diglyceride (1-16:1, 2-16:1) [Golgi membrane]. IPC synthase (PI (1-16:1, 2-16:1) ceramide-2 (C26)) (No1), encoded by KEI1 and AUR1.
- ceramide-2 (C26) [Golgi] + 1-phosphatidyl-1D-myo-inositol (1-18:0, 2-16:1) [Golgi membrane] + 2.8144e-07 prot_P36107 [cytoplasm] + 2.8144e-07 prot_Q06346 [cytoplasm] => inositol-P-ceramide B (C26) [Golgi] + diglyceride (1-18:0, 2-16:1) [Golgi membrane]. IPC synthase (PI (1-18:0, 2-16:1) ceramide-2 (C26)) (No1), encoded by KEI1 and AUR1.
- ceramide-2 (C26) [Golgi] + 1-phosphatidyl-1D-myo-inositol (1-18:1, 2-16:1) [Golgi membrane] + 2.8144e-07 prot_P36107 [cytoplasm] + 2.8144e-07 prot_Q06346 [cytoplasm] => inositol-P-ceramide B (C26) [Golgi] + diglyceride (1-18:1, 2-16:1) [Golgi membrane]. IPC synthase (PI (1-18:1, 2-16:1) ceramide-2 (C26)) (No1), encoded by KEI1 and AUR1.
- ceramide-2 (C26) [Golgi] + 1-phosphatidyl-1D-myo-inositol (1-16:0, 2-18:1) [Golgi membrane] + 2.8144e-07 prot_P36107 [cytoplasm] + 2.8144e-07 prot_Q06346 [cytoplasm] => inositol-P-ceramide B (C26) [Golgi] + diglyceride (1-16:0, 2-18:1) [Golgi membrane]. IPC synthase (PI (1-16:0, 2-18:1) ceramide-2 (C26)) (No1), encoded by KEI1 and AUR1.
- ceramide-2 (C26) [Golgi] + 1-phosphatidyl-1D-myo-inositol (1-16:1, 2-18:1) [Golgi membrane] + 2.8144e-07 prot_P36107 [cytoplasm] + 2.8144e-07 prot_Q06346 [cytoplasm] => inositol-P-ceramide B (C26) [Golgi] + diglyceride (1-16:1, 2-18:1) [Golgi membrane]. IPC synthase (PI (1-16:1, 2-18:1) ceramide-2 (C26)) (No1), encoded by KEI1 and AUR1.
- ceramide-2 (C26) [Golgi] + 1-phosphatidyl-1D-myo-inositol (1-18:0, 2-18:1) [Golgi membrane] + 2.8144e-07 prot_P36107 [cytoplasm] + 2.8144e-07 prot_Q06346 [cytoplasm] => inositol-P-ceramide B (C26) [Golgi] + diglyceride (1-18:0, 2-18:1) [Golgi membrane]. IPC synthase (PI (1-18:0, 2-18:1) ceramide-2 (C26)) (No1), encoded by KEI1 and AUR1.
- ceramide-2 (C26) [Golgi] + 1-phosphatidyl-1D-myo-inositol (1-18:1, 2-18:1) [Golgi membrane] + 2.8144e-07 prot_P36107 [cytoplasm] + 2.8144e-07 prot_Q06346 [cytoplasm] => inositol-P-ceramide B (C26) [Golgi] + diglyceride (1-18:1, 2-18:1) [Golgi membrane]. IPC synthase (PI (1-18:1, 2-18:1) ceramide-2 (C26)) (No1), encoded by KEI1 and AUR1.
- ceramide-1 (C26) [endoplasmic reticulum] + H+ [endoplasmic reticulum] + NADPH [endoplasmic reticulum] + oxygen [endoplasmic reticulum] + 3.0864e-07 prot_Q03529 [cytoplasm] => ceramide-2' (C26) [endoplasmic reticulum] + H2O [endoplasmic reticulum] + NADP(+) [endoplasmic reticulum]. ceramide-1 hydroxylase (26C) (No1), encoded by SCS7.
- ceramide-2' (C26) [endoplasmic reticulum] => ceramide-2' (C26) [Golgi]. ceramide-2' (sphinganine:n-C26:0OH) transport, no gene assigned.
- ceramide-2' (C26) [Golgi] => 0.696195 ceramide backbone [Golgi] + 0.284483 C18:0 chain [cytoplasm] + 0.396698 C26:0 chain [cytoplasm]. ceramide-2' (C26) [Golgi] SLIME rxn, no gene assigned.
- ceramide-2' (C26) [Golgi] => ceramide-2' (C26) [endoplasmic reticulum]. ceramide-2' (sphinganine:n-C26:0OH) transport (reversible), no gene assigned.
- ceramide-2' (C26) [Golgi] + 1-phosphatidyl-1D-myo-inositol (1-16:0, 2-16:1) [Golgi membrane] + 2.8144e-07 prot_P36107 [cytoplasm] + 2.8144e-07 prot_Q06346 [cytoplasm] => inositol-P-ceramide B' (C26) [Golgi] + diglyceride (1-16:0, 2-16:1) [Golgi membrane]. IPC synthase (PI (1-16:0, 2-16:1) ceramide-2' (C26)) (No1), encoded by KEI1 and AUR1.
- inositol-P-ceramide B' (C26) [Golgi] => 0.938317 inositol-P-ceramide backbone [Golgi] + 0.284483 C18:0 chain [cytoplasm] + 0.396698 C26:0 chain [cytoplasm]. inositol-P-ceramide B' (C26) [Golgi] SLIME rxn, no gene assigned.
- inositol-P-ceramide B' (C26) [Golgi] => inositol-P-ceramide B' (C26) [endoplasmic reticulum]. IPC transport, no gene assigned.
- inositol-P-ceramide B' (C26) [endoplasmic reticulum] => inositol-P-ceramide B' (C26) [Golgi]. IPC transport (reversible), no gene assigned.
- H2O [endoplasmic reticulum] + inositol-P-ceramide B' (C26) [endoplasmic reticulum] + 1.3228e-05 prot_P40015 [cytoplasm] => 1D-myo-inositol 1-phosphate [endoplasmic reticulum] + ceramide-2' (C26) [endoplasmic reticulum]. IPS phospholipase C (No1), encoded by ISC1.
- ceramide-2' (C26) [Golgi] + 1-phosphatidyl-1D-myo-inositol (1-16:1, 2-16:1) [Golgi membrane] + 2.8144e-07 prot_P36107 [cytoplasm] + 2.8144e-07 prot_Q06346 [cytoplasm] => inositol-P-ceramide B' (C26) [Golgi] + diglyceride (1-16:1, 2-16:1) [Golgi membrane]. IPC synthase (PI (1-16:1, 2-16:1) ceramide-2' (C26)) (No1), encoded by KEI1 and AUR1.
- ceramide-2' (C26) [Golgi] + 1-phosphatidyl-1D-myo-inositol (1-18:0, 2-16:1) [Golgi membrane] + 2.8144e-07 prot_P36107 [cytoplasm] + 2.8144e-07 prot_Q06346 [cytoplasm] => inositol-P-ceramide B' (C26) [Golgi] + diglyceride (1-18:0, 2-16:1) [Golgi membrane]. IPC synthase (PI (1-18:0, 2-16:1) ceramide-2' (C26)) (No1), encoded by KEI1 and AUR1.
- ceramide-2' (C26) [Golgi] + 1-phosphatidyl-1D-myo-inositol (1-18:1, 2-16:1) [Golgi membrane] + 2.8144e-07 prot_P36107 [cytoplasm] + 2.8144e-07 prot_Q06346 [cytoplasm] => inositol-P-ceramide B' (C26) [Golgi] + diglyceride (1-18:1, 2-16:1) [Golgi membrane]. IPC synthase (PI (1-18:1, 2-16:1) ceramide-2' (C26)) (No1), encoded by KEI1 and AUR1.
- ceramide-2' (C26) [Golgi] + 1-phosphatidyl-1D-myo-inositol (1-16:0, 2-18:1) [Golgi membrane] + 2.8144e-07 prot_P36107 [cytoplasm] + 2.8144e-07 prot_Q06346 [cytoplasm] => inositol-P-ceramide B' (C26) [Golgi] + diglyceride (1-16:0, 2-18:1) [Golgi membrane]. IPC synthase (PI (1-16:0, 2-18:1) ceramide-2' (C26)) (No1), encoded by KEI1 and AUR1.
- ceramide-2' (C26) [Golgi] + 1-phosphatidyl-1D-myo-inositol (1-16:1, 2-18:1) [Golgi membrane] + 2.8144e-07 prot_P36107 [cytoplasm] + 2.8144e-07 prot_Q06346 [cytoplasm] => inositol-P-ceramide B' (C26) [Golgi] + diglyceride (1-16:1, 2-18:1) [Golgi membrane]. IPC synthase (PI (1-16:1, 2-18:1) ceramide-2' (C26)) (No1), encoded by KEI1 and AUR1.
- ceramide-2' (C26) [Golgi] + 1-phosphatidyl-1D-myo-inositol (1-18:0, 2-18:1) [Golgi membrane] + 2.8144e-07 prot_P36107 [cytoplasm] + 2.8144e-07 prot_Q06346 [cytoplasm] => inositol-P-ceramide B' (C26) [Golgi] + diglyceride (1-18:0, 2-18:1) [Golgi membrane]. IPC synthase (PI (1-18:0, 2-18:1) ceramide-2' (C26)) (No1), encoded by KEI1 and AUR1.
- ceramide-2' (C26) [Golgi] + 1-phosphatidyl-1D-myo-inositol (1-18:1, 2-18:1) [Golgi membrane] + 2.8144e-07 prot_P36107 [cytoplasm] + 2.8144e-07 prot_Q06346 [cytoplasm] => inositol-P-ceramide B' (C26) [Golgi] + diglyceride (1-18:1, 2-18:1) [Golgi membrane]. IPC synthase (PI (1-18:1, 2-18:1) ceramide-2' (C26)) (No1), encoded by KEI1 and AUR1.
- ceramide-1 (C26) [endoplasmic reticulum] + 1.7253e-06 prot_Q02896 [cytoplasm] => cerotic acid [endoplasmic reticulum] + sphinganine [endoplasmic reticulum]. dihydroceramidase (reversible) (No1), encoded by YDC1.
- H+ [endoplasmic reticulum] + NADPH [endoplasmic reticulum] + oxygen [endoplasmic reticulum] + sphinganine [endoplasmic reticulum] + 3.0864e-07 prot_P38992 [cytoplasm] => H2O [endoplasmic reticulum] + NADP(+) [endoplasmic reticulum] + phytosphingosine [endoplasmic reticulum]. phytosphingosine synthesis (No1), encoded by SUR2.
- ceramide-1 (C26) [Golgi] => 0.680196 ceramide backbone [Golgi] + 0.284483 C18:0 chain [cytoplasm] + 0.396698 C26:0 chain [cytoplasm]. ceramide-1 (C26) [Golgi] SLIME rxn, no gene assigned.
- ceramide-1 (C26) [Golgi] + 1-phosphatidyl-1D-myo-inositol (1-16:0, 2-16:1) [Golgi membrane] + 2.8144e-07 prot_P36107 [cytoplasm] + 2.8144e-07 prot_Q06346 [cytoplasm] => inositol-P-ceramide A (C26) [Golgi] + diglyceride (1-16:0, 2-16:1) [Golgi membrane]. IPC synthase (PI (1-16:0, 2-16:1) ceramide-1 (C26)) (No1), encoded by KEI1 and AUR1.
- inositol-P-ceramide A (C26) [Golgi] => 0.922318 inositol-P-ceramide backbone [Golgi] + 0.284483 C18:0 chain [cytoplasm] + 0.396698 C26:0 chain [cytoplasm]. inositol-P-ceramide A (C26) [Golgi] SLIME rxn, no gene assigned.
- inositol-P-ceramide A (C26) [Golgi] => inositol-P-ceramide A (C26) [endoplasmic reticulum]. IPC transport, no gene assigned.
- inositol-P-ceramide A (C26) [endoplasmic reticulum] => inositol-P-ceramide A (C26) [Golgi]. IPC transport (reversible), no gene assigned.
- H2O [endoplasmic reticulum] + inositol-P-ceramide A (C26) [endoplasmic reticulum] + 1.3228e-05 prot_P40015 [cytoplasm] => 1D-myo-inositol 1-phosphate [endoplasmic reticulum] + ceramide-1 (C26) [endoplasmic reticulum]. IPS phospholipase C (No1), encoded by ISC1.
- ceramide-1 (C26) [Golgi] + 1-phosphatidyl-1D-myo-inositol (1-16:1, 2-16:1) [Golgi membrane] + 2.8144e-07 prot_P36107 [cytoplasm] + 2.8144e-07 prot_Q06346 [cytoplasm] => inositol-P-ceramide A (C26) [Golgi] + diglyceride (1-16:1, 2-16:1) [Golgi membrane]. IPC synthase (PI (1-16:1, 2-16:1) ceramide-1 (C26)) (No1), encoded by KEI1 and AUR1.
- ceramide-1 (C26) [Golgi] + 1-phosphatidyl-1D-myo-inositol (1-18:0, 2-16:1) [Golgi membrane] + 2.8144e-07 prot_P36107 [cytoplasm] + 2.8144e-07 prot_Q06346 [cytoplasm] => inositol-P-ceramide A (C26) [Golgi] + diglyceride (1-18:0, 2-16:1) [Golgi membrane]. IPC synthase (PI (1-18:0, 2-16:1) ceramide-1 (C26)) (No1), encoded by KEI1 and AUR1.
- ceramide-1 (C26) [Golgi] + 1-phosphatidyl-1D-myo-inositol (1-18:1, 2-16:1) [Golgi membrane] + 2.8144e-07 prot_P36107 [cytoplasm] + 2.8144e-07 prot_Q06346 [cytoplasm] => inositol-P-ceramide A (C26) [Golgi] + diglyceride (1-18:1, 2-16:1) [Golgi membrane]. IPC synthase (PI (1-18:1, 2-16:1) ceramide-1 (C26)) (No1), encoded by KEI1 and AUR1.
- ceramide-1 (C26) [Golgi] + 1-phosphatidyl-1D-myo-inositol (1-16:0, 2-18:1) [Golgi membrane] + 2.8144e-07 prot_P36107 [cytoplasm] + 2.8144e-07 prot_Q06346 [cytoplasm] => inositol-P-ceramide A (C26) [Golgi] + diglyceride (1-16:0, 2-18:1) [Golgi membrane]. IPC synthase (PI (1-16:0, 2-18:1) ceramide-1 (C26)) (No1), encoded by KEI1 and AUR1.
- ceramide-1 (C26) [Golgi] + 1-phosphatidyl-1D-myo-inositol (1-16:1, 2-18:1) [Golgi membrane] + 2.8144e-07 prot_P36107 [cytoplasm] + 2.8144e-07 prot_Q06346 [cytoplasm] => inositol-P-ceramide A (C26) [Golgi] + diglyceride (1-16:1, 2-18:1) [Golgi membrane]. IPC synthase (PI (1-16:1, 2-18:1) ceramide-1 (C26)) (No1), encoded by KEI1 and AUR1.
- ceramide-1 (C26) [Golgi] + 1-phosphatidyl-1D-myo-inositol (1-18:0, 2-18:1) [Golgi membrane] + 2.8144e-07 prot_P36107 [cytoplasm] + 2.8144e-07 prot_Q06346 [cytoplasm] => inositol-P-ceramide A (C26) [Golgi] + diglyceride (1-18:0, 2-18:1) [Golgi membrane]. IPC synthase (PI (1-18:0, 2-18:1) ceramide-1 (C26)) (No1), encoded by KEI1 and AUR1.
- ceramide-1 (C26) [Golgi] + 1-phosphatidyl-1D-myo-inositol (1-18:1, 2-18:1) [Golgi membrane] + 2.8144e-07 prot_P36107 [cytoplasm] + 2.8144e-07 prot_Q06346 [cytoplasm] => inositol-P-ceramide A (C26) [Golgi] + diglyceride (1-18:1, 2-18:1) [Golgi membrane]. IPC synthase (PI (1-18:1, 2-18:1) ceramide-1 (C26)) (No1), encoded by KEI1 and AUR1.
- lignoceric acid [endoplasmic reticulum membrane] => lignoceric acid [cell envelope]. lignoceric acid transport, cell envelope-ER membrane (reversible), no gene assigned.
- lignoceric acid [cell envelope] => lignoceric acid [endoplasmic reticulum membrane]. lignoceric acid transport, cell envelope-ER membrane, no gene assigned.
- ATP [cell envelope] + coenzyme A [cell envelope] + lignoceric acid [cell envelope] + 0.0095785 prot_P39002 [cytoplasm] => AMP [cell envelope] + diphosphate [cell envelope] + tetracosanoyl-CoA [cell envelope]. fatty-acid--CoA ligase (lignoceric acid), cell envelope (No1), encoded by FAA3.
- tetracosanoyl-CoA [cell envelope] => tetracosanoyl-CoA [cytoplasm]. tetracosanoyl-CoA transport, cell envelope-cytoplasm, no gene assigned.
- ATP [cytoplasm] + H2O [cytoplasm] + tetracosanoyl-CoA [cytoplasm] => ADP [cytoplasm] + H+ [cytoplasm] + phosphate [cytoplasm] + tetracosanoyl-CoA [peroxisome]. fatty acyl-CoA transport via ABC system (C24:0), encoded by PXA2 and PXA1.
- tetracosanoyl-CoA [cytoplasm] => tetracosanoyl-CoA [endoplasmic reticulum]. tetracosanoyl-CoA transport, no gene assigned.
- tetracosanoyl-CoA [endoplasmic reticulum] => tetracosanoyl-CoA [cytoplasm]. tetracosanoyl-CoA transport (reversible), no gene assigned.
- tetracosanoyl-CoA [cytoplasm] => tetracosanoyl-CoA [endoplasmic reticulum membrane]. tetracosanoyl-CoA transport, cytoplasm-ER membrane, no gene assigned.
- tetracosanoyl-CoA [endoplasmic reticulum membrane] => tetracosanoyl-CoA [cytoplasm]. tetracosanoyl-CoA transport, cytoplasm-ER membrane (reversible), no gene assigned.
- tetracosanoyl-CoA [cytoplasm] => tetracosanoyl-CoA [lipid particle]. tetracosanoyl-CoA transport, lipid particle-cytoplasm (reversible), no gene assigned.
- tetracosanoyl-CoA [lipid particle] => tetracosanoyl-CoA [cytoplasm]. tetracosanoyl-CoA transport, lipid particle-cytoplasm, no gene assigned.
- tetracosanoyl-CoA [cytoplasm] => tetracosanoyl-CoA [cell envelope]. tetracosanoyl-CoA transport, cell envelope-cytoplasm (reversible), no gene assigned.
- AMP [cell envelope] + diphosphate [cell envelope] + tetracosanoyl-CoA [cell envelope] + 0.00079271 prot_P39002 [cytoplasm] => ATP [cell envelope] + coenzyme A [cell envelope] + lignoceric acid [cell envelope]. fatty-acid--CoA ligase (lignoceric acid), cell envelope (reversible) (No1), encoded by FAA3.
- malonyl-CoA [endoplasmic reticulum membrane] + H+ [endoplasmic reticulum membrane] + tetracosanoyl-CoA [endoplasmic reticulum membrane] + 0.00010288 prot_P40319 [cytoplasm] => carbon dioxide [endoplasmic reticulum membrane] + coenzyme A [endoplasmic reticulum membrane] + 3-oxohexacosanoyl-CoA [endoplasmic reticulum membrane]. elongase III (3-oxohexacosanoyl-CoA) (No1), encoded by ELO3.
- H+ [endoplasmic reticulum membrane] + 3-oxohexacosanoyl-CoA [endoplasmic reticulum membrane] + NADPH [endoplasmic reticulum membrane] + 2.3641e-06 prot_P38286 [cytoplasm] => NADP(+) [endoplasmic reticulum membrane] + (S)-3-hydroxyhexacosanoyl-CoA [endoplasmic reticulum membrane]. B-ketoacyl-CoA reductase ((S)-3-hydroxyhexacosanoyl-CoA) (No1), encoded by IFA38.
- (S)-3-hydroxyhexacosanoyl-CoA [endoplasmic reticulum membrane] + 2.9551e-10 prot_P40857 [cytoplasm] => H2O [endoplasmic reticulum membrane] + trans-hexacos-2-enoyl-CoA [endoplasmic reticulum membrane]. B-hydroxyacyl-CoA dehydratase (trans-hexacos-2-enoyl-CoA) (No1), encoded by PHS1.
- H+ [endoplasmic reticulum membrane] + NADPH [endoplasmic reticulum membrane] + trans-hexacos-2-enoyl-CoA [endoplasmic reticulum membrane] + 0.0064599 prot_Q99190 [cytoplasm] => NADP(+) [endoplasmic reticulum membrane] + hexacosanoyl-CoA [endoplasmic reticulum membrane]. trans-2-enoyl-CoA reductase (n-C26:0CoA) (No1), encoded by TSC13.
- H2O [endoplasmic reticulum membrane] + trans-hexacos-2-enoyl-CoA [endoplasmic reticulum membrane] + 2.9551e-10 prot_P40857 [cytoplasm] => (S)-3-hydroxyhexacosanoyl-CoA [endoplasmic reticulum membrane]. B-hydroxyacyl-CoA dehydratase (trans-hexacos-2-enoyl-CoA) (reversible) (No1), encoded by PHS1.
- ceramide-2 (C24) [Golgi] => 0.668141 ceramide backbone [Golgi] + 0.284483 C18:0 chain [cytoplasm] + 0.368644 C24:0 chain [cytoplasm]. ceramide-2 (C24) [Golgi] SLIME rxn, no gene assigned.
- ceramide-2 (C24) [Golgi] + 1-phosphatidyl-1D-myo-inositol (1-16:0, 2-16:1) [Golgi membrane] + 2.8144e-07 prot_P36107 [cytoplasm] + 2.8144e-07 prot_Q06346 [cytoplasm] => inositol-P-ceramide B (C24) [Golgi] + diglyceride (1-16:0, 2-16:1) [Golgi membrane]. IPC synthase (PI (1-16:0, 2-16:1) ceramide-2 (C24)) (No1), encoded by KEI1 and AUR1.
- inositol-P-ceramide B (C24) [Golgi] => 0.910264 inositol-P-ceramide backbone [Golgi] + 0.284483 C18:0 chain [cytoplasm] + 0.368644 C24:0 chain [cytoplasm]. inositol-P-ceramide B (C24) [Golgi] SLIME rxn, no gene assigned.
- inositol-P-ceramide B (C24) [Golgi] => inositol-P-ceramide B (C24) [endoplasmic reticulum]. IPC transport, no gene assigned.
- inositol-P-ceramide B (C24) [endoplasmic reticulum] => inositol-P-ceramide B (C24) [Golgi]. IPC transport (reversible), no gene assigned.
- H2O [endoplasmic reticulum] + inositol-P-ceramide B (C24) [endoplasmic reticulum] + 1.3228e-05 prot_P40015 [cytoplasm] => 1D-myo-inositol 1-phosphate [endoplasmic reticulum] + ceramide-2 (C24) [endoplasmic reticulum]. IPS phospholipase C (No1), encoded by ISC1.
- ceramide-2 (C24) [Golgi] + 1-phosphatidyl-1D-myo-inositol (1-16:1, 2-16:1) [Golgi membrane] + 2.8144e-07 prot_P36107 [cytoplasm] + 2.8144e-07 prot_Q06346 [cytoplasm] => inositol-P-ceramide B (C24) [Golgi] + diglyceride (1-16:1, 2-16:1) [Golgi membrane]. IPC synthase (PI (1-16:1, 2-16:1) ceramide-2 (C24)) (No1), encoded by KEI1 and AUR1.
- ceramide-2 (C24) [Golgi] + 1-phosphatidyl-1D-myo-inositol (1-18:0, 2-16:1) [Golgi membrane] + 2.8144e-07 prot_P36107 [cytoplasm] + 2.8144e-07 prot_Q06346 [cytoplasm] => inositol-P-ceramide B (C24) [Golgi] + diglyceride (1-18:0, 2-16:1) [Golgi membrane]. IPC synthase (PI (1-18:0, 2-16:1) ceramide-2 (C24)) (No1), encoded by KEI1 and AUR1.
- ceramide-2 (C24) [Golgi] + 1-phosphatidyl-1D-myo-inositol (1-18:1, 2-16:1) [Golgi membrane] + 2.8144e-07 prot_P36107 [cytoplasm] + 2.8144e-07 prot_Q06346 [cytoplasm] => inositol-P-ceramide B (C24) [Golgi] + diglyceride (1-18:1, 2-16:1) [Golgi membrane]. IPC synthase (PI (1-18:1, 2-16:1) ceramide-2 (C24)) (No1), encoded by KEI1 and AUR1.
- ceramide-2 (C24) [Golgi] + 1-phosphatidyl-1D-myo-inositol (1-16:0, 2-18:1) [Golgi membrane] + 2.8144e-07 prot_P36107 [cytoplasm] + 2.8144e-07 prot_Q06346 [cytoplasm] => inositol-P-ceramide B (C24) [Golgi] + diglyceride (1-16:0, 2-18:1) [Golgi membrane]. IPC synthase (PI (1-16:0, 2-18:1) ceramide-2 (C24)) (No1), encoded by KEI1 and AUR1.
- ceramide-2 (C24) [Golgi] + 1-phosphatidyl-1D-myo-inositol (1-16:1, 2-18:1) [Golgi membrane] + 2.8144e-07 prot_P36107 [cytoplasm] + 2.8144e-07 prot_Q06346 [cytoplasm] => inositol-P-ceramide B (C24) [Golgi] + diglyceride (1-16:1, 2-18:1) [Golgi membrane]. IPC synthase (PI (1-16:1, 2-18:1) ceramide-2 (C24)) (No1), encoded by KEI1 and AUR1.
- ceramide-2 (C24) [Golgi] + 1-phosphatidyl-1D-myo-inositol (1-18:0, 2-18:1) [Golgi membrane] + 2.8144e-07 prot_P36107 [cytoplasm] + 2.8144e-07 prot_Q06346 [cytoplasm] => inositol-P-ceramide B (C24) [Golgi] + diglyceride (1-18:0, 2-18:1) [Golgi membrane]. IPC synthase (PI (1-18:0, 2-18:1) ceramide-2 (C24)) (No1), encoded by KEI1 and AUR1.
- ceramide-2 (C24) [Golgi] + 1-phosphatidyl-1D-myo-inositol (1-18:1, 2-18:1) [Golgi membrane] + 2.8144e-07 prot_P36107 [cytoplasm] + 2.8144e-07 prot_Q06346 [cytoplasm] => inositol-P-ceramide B (C24) [Golgi] + diglyceride (1-18:1, 2-18:1) [Golgi membrane]. IPC synthase (PI (1-18:1, 2-18:1) ceramide-2 (C24)) (No1), encoded by KEI1 and AUR1.
- ceramide-1 (C24) [Golgi] => 0.652142 ceramide backbone [Golgi] + 0.284483 C18:0 chain [cytoplasm] + 0.368644 C24:0 chain [cytoplasm]. ceramide-1 (C24) [Golgi] SLIME rxn, no gene assigned.
- ceramide-1 (C24) [Golgi] + 1-phosphatidyl-1D-myo-inositol (1-16:0, 2-16:1) [Golgi membrane] + 2.8144e-07 prot_P36107 [cytoplasm] + 2.8144e-07 prot_Q06346 [cytoplasm] => inositol-P-ceramide A (C24) [Golgi] + diglyceride (1-16:0, 2-16:1) [Golgi membrane]. IPC synthase (PI (1-16:0, 2-16:1) ceramide-1 (C24)) (No1), encoded by KEI1 and AUR1.
- inositol-P-ceramide A (C24) [Golgi] => 0.894264 inositol-P-ceramide backbone [Golgi] + 0.284483 C18:0 chain [cytoplasm] + 0.368644 C24:0 chain [cytoplasm]. inositol-P-ceramide A (C24) [Golgi] SLIME rxn, no gene assigned.
- inositol-P-ceramide A (C24) [Golgi] => inositol-P-ceramide A (C24) [endoplasmic reticulum]. IPC transport, no gene assigned.
- inositol-P-ceramide A (C24) [endoplasmic reticulum] => inositol-P-ceramide A (C24) [Golgi]. IPC transport (reversible), no gene assigned.
- H2O [endoplasmic reticulum] + inositol-P-ceramide A (C24) [endoplasmic reticulum] + 1.3228e-05 prot_P40015 [cytoplasm] => 1D-myo-inositol 1-phosphate [endoplasmic reticulum] + ceramide-1 (C24) [endoplasmic reticulum]. IPS phospholipase C (No1), encoded by ISC1.
- ceramide-1 (C24) [Golgi] + 1-phosphatidyl-1D-myo-inositol (1-16:1, 2-16:1) [Golgi membrane] + 2.8144e-07 prot_P36107 [cytoplasm] + 2.8144e-07 prot_Q06346 [cytoplasm] => inositol-P-ceramide A (C24) [Golgi] + diglyceride (1-16:1, 2-16:1) [Golgi membrane]. IPC synthase (PI (1-16:1, 2-16:1) ceramide-1 (C24)) (No1), encoded by KEI1 and AUR1.
- ceramide-1 (C24) [Golgi] + 1-phosphatidyl-1D-myo-inositol (1-18:0, 2-16:1) [Golgi membrane] + 2.8144e-07 prot_P36107 [cytoplasm] + 2.8144e-07 prot_Q06346 [cytoplasm] => inositol-P-ceramide A (C24) [Golgi] + diglyceride (1-18:0, 2-16:1) [Golgi membrane]. IPC synthase (PI (1-18:0, 2-16:1) ceramide-1 (C24)) (No1), encoded by KEI1 and AUR1.
- ceramide-1 (C24) [Golgi] + 1-phosphatidyl-1D-myo-inositol (1-18:1, 2-16:1) [Golgi membrane] + 2.8144e-07 prot_P36107 [cytoplasm] + 2.8144e-07 prot_Q06346 [cytoplasm] => inositol-P-ceramide A (C24) [Golgi] + diglyceride (1-18:1, 2-16:1) [Golgi membrane]. IPC synthase (PI (1-18:1, 2-16:1) ceramide-1 (C24)) (No1), encoded by KEI1 and AUR1.
- ceramide-1 (C24) [Golgi] + 1-phosphatidyl-1D-myo-inositol (1-16:0, 2-18:1) [Golgi membrane] + 2.8144e-07 prot_P36107 [cytoplasm] + 2.8144e-07 prot_Q06346 [cytoplasm] => inositol-P-ceramide A (C24) [Golgi] + diglyceride (1-16:0, 2-18:1) [Golgi membrane]. IPC synthase (PI (1-16:0, 2-18:1) ceramide-1 (C24)) (No1), encoded by KEI1 and AUR1.
- ceramide-1 (C24) [Golgi] + 1-phosphatidyl-1D-myo-inositol (1-16:1, 2-18:1) [Golgi membrane] + 2.8144e-07 prot_P36107 [cytoplasm] + 2.8144e-07 prot_Q06346 [cytoplasm] => inositol-P-ceramide A (C24) [Golgi] + diglyceride (1-16:1, 2-18:1) [Golgi membrane]. IPC synthase (PI (1-16:1, 2-18:1) ceramide-1 (C24)) (No1), encoded by KEI1 and AUR1.
- ceramide-1 (C24) [Golgi] + 1-phosphatidyl-1D-myo-inositol (1-18:0, 2-18:1) [Golgi membrane] + 2.8144e-07 prot_P36107 [cytoplasm] + 2.8144e-07 prot_Q06346 [cytoplasm] => inositol-P-ceramide A (C24) [Golgi] + diglyceride (1-18:0, 2-18:1) [Golgi membrane]. IPC synthase (PI (1-18:0, 2-18:1) ceramide-1 (C24)) (No1), encoded by KEI1 and AUR1.
- ceramide-1 (C24) [Golgi] + 1-phosphatidyl-1D-myo-inositol (1-18:1, 2-18:1) [Golgi membrane] + 2.8144e-07 prot_P36107 [cytoplasm] + 2.8144e-07 prot_Q06346 [cytoplasm] => inositol-P-ceramide A (C24) [Golgi] + diglyceride (1-18:1, 2-18:1) [Golgi membrane]. IPC synthase (PI (1-18:1, 2-18:1) ceramide-1 (C24)) (No1), encoded by KEI1 and AUR1.
- mannosylinositol phosphorylceramide A (C26) [Golgi] + 1-phosphatidyl-1D-myo-inositol (1-18:1, 2-16:1) [Golgi membrane] + 2.8144e-07 prot_P38954 [cytoplasm] => inositol phosphomannosylinositol phosphoceramide A (C26) [Golgi] + diglyceride (1-18:1, 2-16:1) [Golgi membrane]. inositolphosphotransferase (PI (1-18:1, 2-16:1) MIPC-A (C26)) (No1), encoded by IPT1.
- inositol phosphomannosylinositol phosphoceramide A (C26) [Golgi] => 1.32658 inositol phosphomannosylinositol phosphoceramide backbone [Golgi] + 0.284483 C18:0 chain [cytoplasm] + 0.396698 C26:0 chain [cytoplasm]. inositol phosphomannosylinositol phosphoceramide A (C26) [Golgi] SLIME rxn, no gene assigned.
- inositol phosphomannosylinositol phosphoceramide A (C26) [Golgi] => inositol phosphomannosylinositol phosphoceramide A (C26) [endoplasmic reticulum]. M(IP)2C transport, no gene assigned.
- inositol phosphomannosylinositol phosphoceramide A (C26) [endoplasmic reticulum] => inositol phosphomannosylinositol phosphoceramide A (C26) [Golgi]. M(IP)2C transport (reversible), no gene assigned.
- H2O [endoplasmic reticulum] + inositol phosphomannosylinositol phosphoceramide A (C26) [endoplasmic reticulum] + 1.3228e-05 prot_P40015 [cytoplasm] => ceramide-1 (C26) [endoplasmic reticulum] + mannose-(1D-myo-inositol 1-phosphate)2 [endoplasmic reticulum]. IPS phospholipase C (No1), encoded by ISC1.
- mannosylinositol phosphorylceramide B' (C24) [Golgi] + 1-phosphatidyl-1D-myo-inositol (1-18:1, 2-16:1) [Golgi membrane] + 2.8144e-07 prot_P38954 [cytoplasm] => inositol phosphomannosylinositol phosphoceramide B' (C24) [Golgi] + diglyceride (1-18:1, 2-16:1) [Golgi membrane]. inositolphosphotransferase (PI (1-18:1, 2-16:1) MIPC-B' (C24)) (No1), encoded by IPT1.
- inositol phosphomannosylinositol phosphoceramide B' (C24) [Golgi] => 1.31453 inositol phosphomannosylinositol phosphoceramide backbone [Golgi] + 0.284483 C18:0 chain [cytoplasm] + 0.368644 C24:0 chain [cytoplasm]. inositol phosphomannosylinositol phosphoceramide B' (C24) [Golgi] SLIME rxn, no gene assigned.
- inositol phosphomannosylinositol phosphoceramide B' (C24) [Golgi] => inositol phosphomannosylinositol phosphoceramide B' (C24) [endoplasmic reticulum]. M(IP)2C transport, no gene assigned.
- inositol phosphomannosylinositol phosphoceramide B' (C24) [endoplasmic reticulum] => inositol phosphomannosylinositol phosphoceramide B' (C24) [Golgi]. M(IP)2C transport (reversible), no gene assigned.
- H2O [endoplasmic reticulum] + inositol phosphomannosylinositol phosphoceramide B' (C24) [endoplasmic reticulum] + 1.3228e-05 prot_P40015 [cytoplasm] => ceramide-2' (C24) [endoplasmic reticulum] + mannose-(1D-myo-inositol 1-phosphate)2 [endoplasmic reticulum]. IPS phospholipase C (No1), encoded by ISC1.
- mannosylinositol phosphorylceramide B' (C26) [Golgi] + 1-phosphatidyl-1D-myo-inositol (1-18:1, 2-16:1) [Golgi membrane] + 2.8144e-07 prot_P38954 [cytoplasm] => inositol phosphomannosylinositol phosphoceramide B' (C26) [Golgi] + diglyceride (1-18:1, 2-16:1) [Golgi membrane]. inositolphosphotransferase (PI (1-18:1, 2-16:1) MIPC-B' (C26)) (No1), encoded by IPT1.
- inositol phosphomannosylinositol phosphoceramide B' (C26) [Golgi] => 1.34258 inositol phosphomannosylinositol phosphoceramide backbone [Golgi] + 0.284483 C18:0 chain [cytoplasm] + 0.396698 C26:0 chain [cytoplasm]. inositol phosphomannosylinositol phosphoceramide B' (C26) [Golgi] SLIME rxn, no gene assigned.
- inositol phosphomannosylinositol phosphoceramide B' (C26) [Golgi] => inositol phosphomannosylinositol phosphoceramide B' (C26) [endoplasmic reticulum]. M(IP)2C transport, no gene assigned.
- inositol phosphomannosylinositol phosphoceramide B' (C26) [endoplasmic reticulum] => inositol phosphomannosylinositol phosphoceramide B' (C26) [Golgi]. M(IP)2C transport (reversible), no gene assigned.
- H2O [endoplasmic reticulum] + inositol phosphomannosylinositol phosphoceramide B' (C26) [endoplasmic reticulum] + 1.3228e-05 prot_P40015 [cytoplasm] => ceramide-2' (C26) [endoplasmic reticulum] + mannose-(1D-myo-inositol 1-phosphate)2 [endoplasmic reticulum]. IPS phospholipase C (No1), encoded by ISC1.
- mannosylinositol phosphorylceramide B (C24) [Golgi] + 1-phosphatidyl-1D-myo-inositol (1-18:1, 2-16:1) [Golgi membrane] + 2.8144e-07 prot_P38954 [cytoplasm] => inositol phosphomannosylinositol phosphoceramide B (C24) [Golgi] + diglyceride (1-18:1, 2-16:1) [Golgi membrane]. inositolphosphotransferase (PI (1-18:1, 2-16:1) MIPC-B (C24)) (No1), encoded by IPT1.